One subsystem of Genome-scale model of Yarrowia lipolytica W29 (yhong075-sketch/iyali26_gem), a genome-scale metabolic model of Yarrowia lipolytica: 32 reactions and 13 genes.

reaction | equation | compartment | EC | gene rule | PMID
carnitine O-acetyltransferase | acetyl-CoA + (R)-carnitine <=> CoA + O-acetylcarnitine | cytoplasm | 2.3.1.7 | YALI1_F28064g | -
carnitine O-acetyltransferase | CoA + O-acetylcarnitine <=> acetyl-CoA + (R)-carnitine | mitochondria | 2.3.1.7 | YALI1_B13948g | -
fatty acid oxidation (C18:2) | 8 NAD + 8 CoA + 6 oxygen + 8 H2O + octadec-9-ynoyl-CoA => 8 H+_p+1 + 8 NADH + 9 acetyl-CoA + 6 hydrogen peroxide | peroxisome | 1.1.1.n12, 1.3.3.6, 2.3.1.16, 4.2.1.119 | YALI1_C32886g or COBRAProtein99 or COBRAProtein305 or YALI1_E32603g or COBRAProtein307 or (COBRAProtein308 and YALI1_E22238g and YALI1_E18441g and YALI1_F29301g) | -
3-hydroxyacyl-CoA dehydrogenase (3-oxotetradecanoyl-CoA) | (R)-3-hydroxytetradecanoyl-CoA + NAD <=> 3-oxotetradecanoyl-CoA + H+_p+1 + NADH | peroxisome | 1.1.1.n12, 4.2.1.119 | YALI1_E18441g | -
acetyl-CoA C-acyltransferase (lauroyl-CoA) | 3-oxotetradecanoyl-CoA + CoA => acetyl-CoA + lauroyl-CoA | peroxisome | 2.3.1.16 | YALI1_E22238g | -
carnitine O-acetyltransferase | acetyl-CoA + (R)-carnitine <=> CoA + O-acetylcarnitine | peroxisome | 2.3.1.7 | YALI1_B13948g | -
peroxisomal acyl-CoA thioesterase | lauroyl-CoA + H2O => CoA + laurate | peroxisome | 3.1.2.2, 3.1.2.- | YALI1_F19697g | -
acetyl-CoA C-acyltransferase (myristoyl-CoA) | CoA + 3-oxopalmitoyl-CoA + 4 H+_p+1 => acetyl-CoA + myristoyl-CoA | peroxisome | 2.3.1.16 | YALI1_E22238g | -
peroxisomal acyl-CoA thioesterase | myristoyl-CoA + H2O => CoA + myristate | peroxisome | 3.1.2.2, 3.1.2.- | YALI1_F19697g | -
2-enoyl-CoA hydratase (3-hydroxydecanoyl-CoA) | trans-dec-2-enoyl-CoA + H2O + 4 H+_p+1 => (R)-3-hydroxydecanoyl-CoA | peroxisome | 4.2.1.17, 1.1.1.n12, 4.2.1.119 | YALI1_E18441g | -
3-hydroxyacyl-CoA dehydrogenase (3-oxodecanoyl-CoA) | NAD + (R)-3-hydroxydecanoyl-CoA <=> NADH + 3-oxodecanoyl-CoA | peroxisome | 1.1.1.n12, 4.2.1.119 | YALI1_E18441g | -
acetyl-CoA C-acyltransferase (octanoyl-CoA) | CoA + 3-oxodecanoyl-CoA => acetyl-CoA + octanoyl-CoA | peroxisome | 2.3.1.16 | YALI1_E22238g | -
peroxisomal acyl-CoA thioesterase | octanoyl-CoA + H2O => CoA + octanoate | peroxisome | 3.1.2.2, 3.1.2.- | YALI1_F19697g | -
2-enoyl-CoA hydratase (3-hydroxydodecanoyl-CoA) | trans-dodec-2-enoyl-CoA + H2O + 4 H+_p+1 => (R)-3-hydroxylauroyl-CoA | peroxisome | 4.2.1.17, 1.1.1.n12, 4.2.1.119 | YALI1_E18441g | -
3-hydroxyacyl-CoA dehydrogenase (3-oxododecanoyl-CoA) | NAD + (R)-3-hydroxylauroyl-CoA <=> NADH + 3-oxolauroyl-CoA | peroxisome | 1.1.1.n12, 4.2.1.119 | YALI1_E18441g | -
acetyl-CoA C-acyltransferase (decanoyl-CoA) | CoA + 3-oxolauroyl-CoA => acetyl-CoA + decanoyl-CoA | peroxisome | 2.3.1.16 | YALI1_E22238g | -
peroxisomal acyl-CoA thioesterase | decanoyl-CoA + H2O => CoA + decanoate | peroxisome | 3.1.2.2, 3.1.2.- | YALI1_F19697g | -
3-hydroxyacyl-CoA dehydrogenase (3-oxohexadecanoyl-CoA) | NAD + (R)-3-hydroxypalmitoyl-CoA <=> H+_p+1 + NADH + 3-oxopalmitoyl-CoA | peroxisome | 1.1.1.n12, 4.2.1.119 | YALI1_E18441g | -
3-hydroxyacyl-CoA dehydrogenase (3-oxooctadecanoyl-CoA) | NAD + (R)-3-hydroxyoctadecanoyl-CoA <=> H+_p+1 + NADH + 3-oxooctadecanoyl-CoA | peroxisome | 1.1.1.n12, 4.2.1.119 | YALI1_E18441g | -
fatty-acid--CoA ligase (butyrate) | CoA + ATP + butyrate + H+_p+1 => AMP + diphosphate + butanoyl-CoA | peroxisome | 6.2.1.3 | YALI1_E19172g | -
peroxisomal acyl-CoA thioesterase (4:0) | H2O + butanoyl-CoA => H+_p+1 + CoA + butyrate | peroxisome | 3.1.2.2 | YALI1_F19697g | -
acyl-CoA synthetase (hexanoate) | CoA + ATP + hexanoate + H+_p+1 => AMP + diphosphate + hexanoyl-CoA | peroxisome | - | YALI1_E19172g | -
peroxisomal acyl-CoA thioesterase (6:0) | H2O + hexanoyl-CoA => H+_p+1 + CoA + hexanoate | peroxisome | 3.1.2.2 | YALI1_F19697g | -
peroxisomal acyl-CoA thioesterase | palmitoyl-CoA + H2O => CoA + palmitate | peroxisome | 3.1.2.2, 3.1.2.- | YALI1_F19697g | -
peroxisomal acyl-CoA thioesterase | stearoyl-CoA + H2O => CoA + stearate | peroxisome | 3.1.2.2, 3.1.2.- | YALI1_F19697g | -
peroxisomal acyl-CoA thioesterase (16:1) | H2O + palmitoleoyl-CoA => CoA + palmitoleate | peroxisome | 3.1.2.2 | YALI1_F19697g | -
peroxisomal acyl-CoA thioesterase (18:1) | H2O + oleoyl-CoA => CoA + oleate | peroxisome | 3.1.2.2 | YALI1_F19697g | -
2-enoyl-CoA hydratase (3-hydroxytetradecanoyl-CoA) | trans-tetradec-2-enoyl-CoA + H2O => (R)-3-hydroxytetradecanoyl-CoA | peroxisome | 4.2.1.17, 1.1.1.n12, 4.2.1.119 | YALI1_E18441g | -
2-enoyl-CoA hydratase (3-hydroxyhexadecanoyl-CoA) | hexadec-2-enoyl-CoA + H2O => (R)-3-hydroxypalmitoyl-CoA | peroxisome | 4.2.1.17, 1.1.1.n12, 4.2.1.119 | YALI1_E18441g | -
2-enoyl-CoA hydratase (3-hydroxyoctadecanoyl-CoA) | trans-octadec-2-enoyl-CoA + H2O => (R)-3-hydroxyoctadecanoyl-CoA | peroxisome | 4.2.1.17, 1.1.1.n12, 4.2.1.119 | YALI1_E18441g | -
2-enoyl-CoA hydratase (3-hydroxyhexacosanoyl-CoA) | trans-hexacos-2-enoyl-CoA + H2O => (R)-3-hydroxyhexacosanoyl-CoA | peroxisome | 4.2.1.17, 1.1.1.n12, 4.2.1.119 | YALI1_E18441g | -
peroxisomal acyl-CoA thioesterase (18:2) | H2O + linoleoyl-CoA => CoA + linoleate | peroxisome | 3.1.2.2 | YALI1_F19697g | -

Subsystem: Fatty acid metabolism